Thiamine metabolism in Rickettsia japonica
Subsystem of 35790.36 (emmamglass/Bacterial_Pathogens_GENRE_Database), a genome-scale metabolic model of Rickettsia japonica. It holds 3 reactions and 2 genes.
The model file names no subsystems; reactions are grouped by the subsystem or pathway that their identifiers have in BiGG, VMH, KEGG or MetaCyc, so a group may be only a fragment of its pathway.
The model names genes by KEGG entries, such as dvn:HQ394_00345. These are probably homologs, not this organism's own genes.

- Thiamine phosphate + ATP → ADP + TPP in the cytosol. ATP:thiamin-phosphate phosphotransferase (EC 2.7.4.16), encoded by dvn:HQ394_00345.
- H2O + TPP ⇌ Phosphate + H+ + Thiamine phosphate in the cytosol. Thiamin Diphosphate Phosphohydrolase (EC 3.6.1.15), encoded by psuu:Psuf_007680.
- H2O + Thiamine phosphate → Thiamin + Phosphate + H+ in the cytosol. Rxnqt-4191.D (EC 3.1.3.-, 3.1.3.100, 3.1.3.2), encoded by psuu:Psuf_007680.